D-Arginine and D-ornithine metabolism in Methylobacterium radiotolerans (strain ATCC 27329 / DSM 1819 / JCM 2831)
Subsystem of Path2Models BMID000000140767, a genome-scale metabolic model of Methylobacterium radiotolerans (strain ATCC 27329 / DSM 1819 / JCM 2831). It holds 3 reactions and 1 gene.
The model assigns no subsystems; reactions are grouped by the KEGG pathway of their KEGG reaction, so a group may be only a fragment of its pathway. Arrows are two-way because the pipeline did not curate directions.

1. D-Arginine:2-oxoglutarate aminotransferase (MNXR15203_i), EC 2.6.1.21
   D-argininium(1+) + a 2-oxocarboxylate <-> 5-guanidino-2-oxopentanoate + a D-amino acid  (intracellular)
   Genes: MRAD2831_RS59845

2. D-Ornithine:2-oxoglutarate aminotransferase (MNXR15056_i), EC 2.6.1.21
   D-ornithinium(1+) + a 2-oxocarboxylate <-> 5-amino-2-oxopentanoic acid zwitterion + a D-amino acid  (intracellular)
   Genes: MRAD2831_RS59845

3. D-Ornithine:oxygen oxidoreductase (deaminating) (MNXR1771_i), EC 1.4.3.3
   NH4(+) + 5-amino-2-oxopentanoic acid zwitterion + hydrogen peroxide <-> D-ornithinium(1+) + H2O + dioxygen  (intracellular)
   Genes: MRAD2831_RS59845